GCA_042849935.1 (dienerlab/2026_strain_course): butanol and isobutanol biosynthesis (engineered)
Organism: an organism or community that the file does not name
27 reactions and 16 genes.

1. pyruvate:thiamin diphosphate acetaldehydetransferase (decarboxylating) (rxn00011_c0), EC 2.2.1.6
   H+ + Pyruvate + TPP => CO2 + 2-Hydroxyethyl-ThPP  (cytosol)
   Genes: BAABZL010000001_1_1021
   KEGG R00014; MetaNetX MNXR102428

2. Ethanol:NAD+ oxidoreductase (rxn00543_c0), EC 1.1.1.1
   NAD + Ethanol <=> H+ + NADH + Acetaldehyde  (cytosol)
   Genes: BAABZL010000001_1_1626 or BAABZL010000001_1_2250 or BAABZL010000001_1_370 or BAABZL010000001_1_4025 or BAABZL010000001_1_4303 or BAABZL010000001_1_5797 or BAABZL010000001_1_5799
   KEGG R00754; MetaNetX MNXR95725

3. (2R,3S)-3-methylmalate:NAD+ oxidoreductase (rxn00735_c0), EC 1.1.1.85
   NAD + D-erythro-3-Methylmalate => CO2 + NADH + 2-Oxobutyrate  (cytosol)
   Genes: BAABZL010000001_1_1019 or BAABZL010000001_1_4448
   KEGG R00994; MetaNetX MNXR106779

4. Glycerol:NAD+ oxidoreductase (rxn00763_c0), EC 1.1.1.1
   NAD + Glycerol <=> H+ + NADH + D-Glyceraldehyde  (cytosol)
   Genes: BAABZL010000001_1_1626 or BAABZL010000001_1_2250 or BAABZL010000001_1_370 or BAABZL010000001_1_4025 or BAABZL010000001_1_4303 or BAABZL010000001_1_5133 or BAABZL010000001_1_5797 or BAABZL010000001_1_5799
   KEGG R01036; MetaNetX MNXR95709

5. Retinol:NAD+ oxidoreductase (rxn01530_c0), EC 1.1.1.1
   NAD + Retinol <=> H+ + NADH + Retinal  (cytosol)
   Genes: BAABZL010000001_1_1626 or BAABZL010000001_1_2250 or BAABZL010000001_1_370 or BAABZL010000001_1_4025 or BAABZL010000001_1_4303 or BAABZL010000001_1_5797 or BAABZL010000001_1_5799
   KEGG R02124; MetaNetX MNXR103439

6. (R)-Mevalonate:NAD+ oxidoreductase (rxn01608_c0), EC 1.1.1.1
   NADH + Mevaldate => NAD + Mevalonic acid  (cytosol)
   Genes: BAABZL010000001_1_1626 or BAABZL010000001_1_2250 or BAABZL010000001_1_370 or BAABZL010000001_1_4025 or BAABZL010000001_1_4303 or BAABZL010000001_1_5797 or BAABZL010000001_1_5799
   KEGG R02246; MetaNetX MNXR107403

7. Propane-1,3-diol:NAD+ 1-oxidoreductase (rxn01710_c0), EC 1.1.1.1
   H+ + NADH + Propanal <=> NAD + Optal  (cytosol)
   Genes: BAABZL010000001_1_1626 or BAABZL010000001_1_2250 or BAABZL010000001_1_370 or BAABZL010000001_1_4025 or BAABZL010000001_1_4303 or BAABZL010000001_1_5797 or BAABZL010000001_1_5799
   KEGG R02377; MetaNetX MNXR95727

8. Phenylethylalcohol:NAD+ oxidoreductase (rxn01902_c0), EC 1.1.1.1
   NAD + 2-phenylethanol <=> H+ + NADH + alpha-Tolualdehyde  (cytosol)
   Genes: BAABZL010000001_1_1626 or BAABZL010000001_1_2250 or BAABZL010000001_1_370 or BAABZL010000001_1_4025 or BAABZL010000001_1_4303 or BAABZL010000001_1_5797 or BAABZL010000001_1_5799
   KEGG R02611; MetaNetX MNXR95722

9. rxn02527 (rxn02527_c0), EC 1.1.1.-
   H+ + NADH + Butanal <=> NAD + n-Butanol  (cytosol)
   Genes: BAABZL010000001_1_1049 or BAABZL010000001_1_1626 or BAABZL010000001_1_2250 or BAABZL010000001_1_2408 or BAABZL010000001_1_370 or BAABZL010000001_1_4303 or BAABZL010000001_1_4408 or BAABZL010000001_1_5092 or BAABZL010000001_1_5797 or BAABZL010000001_1_5799 or BAABZL010000001_1_5828
   KEGG R03544; MetaNetX MNXR95728

10. (3S)-3-Methyl-2-oxopentanoate carboxy-lyase (rxn02748_c0), EC 4.1.1.72
   H+ + 3MOP => CO2 + 2-Methylbutanal  (cytosol)
   KEGG R03894; MetaNetX MNXR94925

11. 4-Hydroxyphenylethanol:NAD+ oxidoreductase (rxn02996_c0), EC 1.1.1.1
   NAD + Tyrosol <=> H+ + NADH + 4-Hydroxyphenylacetaldehyde  (cytosol)
   Genes: BAABZL010000001_1_1626 or BAABZL010000001_1_2250 or BAABZL010000001_1_370 or BAABZL010000001_1_4025 or BAABZL010000001_1_4303 or BAABZL010000001_1_5797 or BAABZL010000001_1_5799
   KEGG R04304; MetaNetX MNXR108795

12. 3-Isopropylmalate:NAD+ oxidoreductase (rxn03062_c0), EC 1.1.1.85
   NAD + 3-Isopropylmalate <=> H+ + NADH + 2-isopropyl-3-oxosuccinate  (cytosol)
   Genes: BAABZL010000001_1_1019 or BAABZL010000001_1_4448
   KEGG R04426; MetaNetX MNXR100878

13. rxn03282 (rxn03282_c0), EC 1.1.1.1
   NAD + 5beta-Cholestane-3alpha,7alpha,26-triol <=> H+ + NADH + 3alpha,7alpha-Dihydroxy-5beta-cholestan-26-al  (cytosol)
   Genes: BAABZL010000001_1_1626 or BAABZL010000001_1_2250 or BAABZL010000001_1_370 or BAABZL010000001_1_4025 or BAABZL010000001_1_4303 or BAABZL010000001_1_5797 or BAABZL010000001_1_5799
   KEGG R04805; MetaNetX MNXR109129

14. 3,4-Dihydroxyphenylethyleneglycol:NAD+ oxidoreductase (rxn03333_c0), EC 1.1.1.1
   NAD + 3,4-Dihydroxyphenylethyleneglycol <=> H+ + NADH + 3,4-Dihydroxymandelaldehyde  (cytosol)
   Genes: BAABZL010000001_1_1626 or BAABZL010000001_1_2250 or BAABZL010000001_1_370 or BAABZL010000001_1_4025 or BAABZL010000001_1_4303 or BAABZL010000001_1_5797 or BAABZL010000001_1_5799
   KEGG R04880; MetaNetX MNXR94833

15. 3-Methylbutanol:NAD(P) oxidoreductase (rxn03955_c0), EC 1.1.1.1
   NAD + Isoamyl alcohol <=> H+ + NADH + 3-Methylbutanal  (cytosol)
   Genes: BAABZL010000001_1_1626 or BAABZL010000001_1_2250 or BAABZL010000001_1_370 or BAABZL010000001_1_4025 or BAABZL010000001_1_4303 or BAABZL010000001_1_5797 or BAABZL010000001_1_5799
   MetaNetX MNXR95720

16. 1-hydroxymethylnaphthalene:NAD+ oxidoreductase (rxn04726_c0), EC 1.1.1.1
   NAD + 1-Naphthalenemethanol <=> H+ + NADH + 1-Naphthaldehyde  (cytosol)
   Genes: BAABZL010000001_1_1626 or BAABZL010000001_1_2250 or BAABZL010000001_1_370 or BAABZL010000001_1_4025 or BAABZL010000001_1_4303 or BAABZL010000001_1_5797 or BAABZL010000001_1_5799
   KEGG R06917; MetaNetX MNXR110642

17. (2-naphthyl)methanol:NAD+ oxidoreductase (rxn04736_c0), EC 1.1.1.1
   NAD + (2-Naphthyl)methanol <=> H+ + NADH + 2-Naphthaldehyde  (cytosol)
   Genes: BAABZL010000001_1_1626 or BAABZL010000001_1_2250 or BAABZL010000001_1_370 or BAABZL010000001_1_4025 or BAABZL010000001_1_4303 or BAABZL010000001_1_5797 or BAABZL010000001_1_5799
   KEGG R06927; MetaNetX MNXR110652

18. Trichloroethanol:NAD+ oxidoreductase (rxn04908_c0), EC 1.1.1.1
   H+ + NADH + Chloral hydrate => H2O + NAD + Trichloroethanol  (cytosol)
   Genes: BAABZL010000001_1_1626 or BAABZL010000001_1_2250 or BAABZL010000001_1_370 or BAABZL010000001_1_4025 or BAABZL010000001_1_4303 or BAABZL010000001_1_5797 or BAABZL010000001_1_5799
   KEGG R07105; MetaNetX MNXR110813

19. 3-isopropylmalate dehydrogenase (rxn11245_c0), EC 1.1.1.85
   NAD + 3-Isopropylmalate => CO2 + NADH + 4MOP  (cytosol)
   Genes: BAABZL010000001_1_1019 or BAABZL010000001_1_4448
   KEGG R10052; MetaNetX MNXR113436

20. 4-Methyl-2-oxopentanoate decarboxylase (rxn13209_c0), EC 4.1.1.72
   H+ + 4MOP => CO2 + 3-Methylbutanal  (cytosol)
   MetaNetX MNXR95033

21. alcophosphamide:NAD+ oxidoreductase (rxn11809_c0), EC 1.1.1.1
   H+ + NADH + Aldophosphamide <=> NAD + Alcophosphamide  (cytosol)
   Genes: BAABZL010000001_1_1626 or BAABZL010000001_1_2250 or BAABZL010000001_1_370 or BAABZL010000001_1_4025 or BAABZL010000001_1_4303 or BAABZL010000001_1_5797 or BAABZL010000001_1_5799
   KEGG R08281; MetaNetX MNXR111836

22. 2-phenyl-1,3-propanediol monocarbamate:NAD+ oxidoreductase (rxn11834_c0), EC 1.1.1.1
   NAD + 2-Phenyl-1,3-propanediol monocarbamate <=> H+ + NADH + 3-Carbamoyl-2-phenylpropionaldehyde  (cytosol)
   Genes: BAABZL010000001_1_1626 or BAABZL010000001_1_2250 or BAABZL010000001_1_370 or BAABZL010000001_1_4025 or BAABZL010000001_1_4303 or BAABZL010000001_1_5797 or BAABZL010000001_1_5799
   KEGG R08306; MetaNetX MNXR111858

23. 4-hydroxy-5-phenyltetrahydro-1,3-oxazin-2-one:NAD+ oxidoreductase (rxn11838_c0), EC 1.1.1.1
   NAD + 4-Hydroxy-5-phenyltetrahydro-1,3-oxazin-2-one <=> H+ + NADH + 5-Phenyl-1,3-oxazinane-2,4-dione  (cytosol)
   Genes: BAABZL010000001_1_1626 or BAABZL010000001_1_2250 or BAABZL010000001_1_370 or BAABZL010000001_1_4025 or BAABZL010000001_1_4303 or BAABZL010000001_1_5797 or BAABZL010000001_1_5799
   KEGG R08310; MetaNetX MNXR111862

24. 3-Methyl-2-oxobutanoate decarboxylase (rxn13203_c0), EC 4.1.1.72
   CO2 + 2-methylpropanal => H+ + 3-Methyl-2-oxobutanoate  (cytosol)
   MetaNetX MNXR94922

25. aldehyde dehydrogenase (isobutyl alcohol, NAD) (rxn13224_c0), EC 1.1.1.1
   H+ + NADH + 2-methylpropanal => NAD + Isobutyl alcohol  (cytosol)
   Genes: BAABZL010000001_1_1626 or BAABZL010000001_1_2250 or BAABZL010000001_1_370 or BAABZL010000001_1_4025 or BAABZL010000001_1_4303 or BAABZL010000001_1_5797 or BAABZL010000001_1_5799
   MetaNetX MNXR95718

26. trans-3-Chloro-2-propene-1-ol:NAD+ oxidoreductase (rxn14054_c0), EC 1.1.1.1
   NAD + trans-3-Chloro-2-propene-1-ol <=> H+ + NADH + 3-Chloroallyl aldehyde  (cytosol)
   Genes: BAABZL010000001_1_1626 or BAABZL010000001_1_2250 or BAABZL010000001_1_370 or BAABZL010000001_1_4025 or BAABZL010000001_1_4303 or BAABZL010000001_1_5797 or BAABZL010000001_1_5799
   KEGG R05233; MetaNetX MNXR109409

27. cis-3-Chloro-2-propene-1-ol:NAD+ oxidoreductase (rxn14089_c0), EC 1.1.1.1
   NAD + cis-3-Chloro-2-propene-1-ol <=> H+ + NADH + cis-3-Chloroallyl aldehyde  (cytosol)
   Genes: BAABZL010000001_1_1626 or BAABZL010000001_1_2250 or BAABZL010000001_1_370 or BAABZL010000001_1_4025 or BAABZL010000001_1_4303 or BAABZL010000001_1_5797 or BAABZL010000001_1_5799
   KEGG R05234; MetaNetX MNXR109410